Pathway: Metabolic pathways - Enterococcus silesiacus (part 3 of 6)
KEGG pathway ess01100
Organism: Enterococcus silesiacus (Prokaryotes > Bacteria > Bacilli > Enterococcus)
Genes are placed on KEGG's reference pathway by orthology. The organism may not use every step.

Menaquinone biosynthesis, chorismate (+ polyprenyl-PP) => menaquinol (module M00116, partly present)
8. 1,4-Dihydroxy-2-naphthoate + all-trans-Polyprenyl diphosphate <=> Demethylmenaquinol. all-trans-Polyprenyl diphosphate + 1,4-Dihydroxy-2-naphthoate <=> Demethylmenaquinol + Diphosphate + CO2 (R10757, EC 2.5.1.74). Catalysed by 1,4-dihydroxy-2-naphthoate polyprenyltransferase: ATZ33_00340, ATZ33_14100.
9. Demethylmenaquinol <=> Menaquinol. Reaction R09736. No gene is listed for this step.

C5 isoprenoid biosynthesis, non-mevalonate pathway (module M00096, partly present)
1. D-Glyceraldehyde 3-phosphate + Pyruvate <=> 1-Deoxy-D-xylulose 5-phosphate. Reaction R05636. No gene is listed for this step.
2. 1-Deoxy-D-xylulose 5-phosphate <=> 2-C-Methyl-D-erythritol 4-phosphate. 2-C-Methyl-D-erythritol 4-phosphate + NADP+ <=> 1-Deoxy-D-xylulose 5-phosphate + NADPH + H+ (R05688, EC 1.1.1.267). Catalysed by 1-deoxy-D-xylulose-5-phosphate reductoisomerase: ATZ33_05200.
3. 2-C-Methyl-D-erythritol 4-phosphate <=> 4-(Cytidine 5'-diphospho)-2-C-methyl-D-erythritol. 2-C-Methyl-D-erythritol 4-phosphate + CTP <=> 4-(Cytidine 5'-diphospho)-2-C-methyl-D-erythritol + Diphosphate (R05633, EC 2.7.7.60). Catalysed by 2-C-methyl-D-erythritol 4-phosphate cytidylyltransferase: ATZ33_13195.
4. 4-(Cytidine 5'-diphospho)-2-C-methyl-D-erythritol <=> 2-Phospho-4-(cytidine 5'-diphospho)-2-C-methyl-D-erythritol. 4-(Cytidine 5'-diphospho)-2-C-methyl-D-erythritol + ATP <=> 2-Phospho-4-(cytidine 5'-diphospho)-2-C-methyl-D-erythritol + ADP (R05634, EC 2.7.1.148). Catalysed by 4-diphosphocytidyl-2-C-methyl-D-erythritol kinase: ipk (ATZ33_13125).
5. 2-Phospho-4-(cytidine 5'-diphospho)-2-C-methyl-D-erythritol <=> 2-C-Methyl-D-erythritol 2,4-cyclodiphosphate. 2-Phospho-4-(cytidine 5'-diphospho)-2-C-methyl-D-erythritol <=> 2-C-Methyl-D-erythritol 2,4-cyclodiphosphate + CMP (R05637, EC 4.6.1.12). Catalysed by 2-C-methyl-D-erythritol 2,4-cyclodiphosphate synthase: ATZ33_13190.
6. 2-C-Methyl-D-erythritol 2,4-cyclodiphosphate <=> 1-Hydroxy-2-methyl-2-butenyl 4-diphosphate. 2-C-Methyl-D-erythritol 2,4-cyclodiphosphate + 2 Reduced ferredoxin <=> 1-Hydroxy-2-methyl-2-butenyl 4-diphosphate + H2O + 2 Oxidized ferredoxin (R08689, EC 1.17.7.1). Catalysed by (E)-4-hydroxy-3-methylbut-2-enyl-diphosphate synthase: ATZ33_09775. Alternatively: 1-Hydroxy-2-methyl-2-butenyl 4-diphosphate + H2O + Oxidized flavodoxin <=> 2-C-Methyl-D-erythritol 2,4-cyclodiphosphate + Reduced flavodoxin (R10859, EC 1.17.7.3). Catalysed by (E)-4-hydroxy-3-methylbut-2-enyl-diphosphate synthase: ATZ33_09775.
7. 1-Hydroxy-2-methyl-2-butenyl 4-diphosphate <=> Isopentenyl diphosphate. 1-Hydroxy-2-methyl-2-butenyl 4-diphosphate + 2 Reduced ferredoxin + 2 H+ <=> Isopentenyl diphosphate + 2 Oxidized ferredoxin + H2O (R05884, EC 1.17.7.4). Catalysed by 4-hydroxy-3-methylbut-2-en-1-yl diphosphate reductase: ATZ33_04410.
8. Isopentenyl diphosphate <=> Dimethylallyl diphosphate (R01123, EC 5.3.3.2). Catalysed by isopentenyl-diphosphate Delta-isomerase: ATZ33_16735.

Reductive citrate cycle (Arnon-Buchanan cycle) (module M00173, partly present)
1. Acetyl-CoA <=> Pyruvate. Reaction R01196 (ATZ33_06920, ATZ33_18120), as in the alternative to steps 1-3 of module M00307. Alternatively: Reaction R10866 (ATZ33_06920, ATZ33_18120), as in the alternative to steps 1-3 of module M00307.
2. Pyruvate <=> Phosphoenolpyruvate. ATP + Pyruvate + Orthophosphate <=> AMP + Phosphoenolpyruvate + Diphosphate (R00206, EC 2.7.9.1). Catalysed by pyruvate, orthophosphate dikinase: ATZ33_03380.
3. Phosphoenolpyruvate <=> Oxaloacetate. Reaction R00345. No gene is listed for this step.
* Alternative to steps 2-3: Pyruvate <=> Oxaloacetate. ATP + Pyruvate + HCO3- <=> ADP + Orthophosphate + Oxaloacetate (R00344, EC 6.4.1.1). Catalysed by pyruvate carboxylase: ATZ33_05580.
4. Oxaloacetate <=> (S)-Malate. Reaction R00342. No gene is listed for this step.
5. (S)-Malate <=> Fumarate. (S)-Malate <=> Fumarate + H2O (R01082, EC 4.2.1.2). Catalysed by fumarate hydratase, class II: ATZ33_16915.
6. Fumarate <=> Succinate. Reaction R02164 or R00402. No gene is listed for this step.
7. Succinate <=> Succinyl-CoA. Reaction R00405. No gene is listed for this step.
8. Succinyl-CoA <=> 2-Oxoglutarate. Reaction R01197. No gene is listed for this step.
9. 2-Oxoglutarate <=> Isocitrate. Reaction R00267 (ATZ33_02020), as in step 3 of module M00010.
10. Isocitrate <=> cis-Aconitate. Reaction R01900 (ATZ33_02010), as in step 2 of module M00010.
11. cis-Aconitate <=> Citrate. Reaction R01325 (ATZ33_02010), as in step 2 of module M00010.
12. Citrate <=> (3S)-Citryl-CoA. Reaction R01322. No gene is listed for this step.
13. (3S)-Citryl-CoA <=> Oxaloacetate + Acetyl-CoA. Reaction R00354. No gene is listed for this step.

Pimeloyl-ACP biosynthesis, BioC-BioH pathway, malonyl-ACP => pimeloyl-ACP (module M00572, partly present)
1. Malonyl-[acyl-carrier protein] <=> Malonyl-[acp] methyl ester. Reaction R09543. No gene is listed for this step.
2. Malonyl-[acp] methyl ester <=> 3-Ketoglutaryl-[acp] methyl ester. Malonyl-[acp] methyl ester + Malonyl-[acyl-carrier protein] <=> 3-Ketoglutaryl-[acp] methyl ester + CO2 + Acyl-carrier protein (R10115, EC 2.3.1.179). Catalysed by 3-oxoacyl-[acyl-carrier-protein] synthase II: ATZ33_09515, ATZ33_15685.
3. 3-Ketoglutaryl-[acp] methyl ester <=> 3-Hydroxyglutaryl-[acp] methyl ester. 3-Ketoglutaryl-[acp] methyl ester + NADPH + H+ <=> 3-Hydroxyglutaryl-[acp] methyl ester + NADP+ (R10116, EC 1.1.1.100). Catalysed by 3-oxoacyl-[acyl-carrier protein] reductase: ATZ33_01530, ATZ33_09520, ATZ33_13580.
4. 3-Hydroxyglutaryl-[acp] methyl ester <=> Enoylglutaryl-[acp] methyl ester. 3-Hydroxyglutaryl-[acp] methyl ester <=> Enoylglutaryl-[acp] methyl ester + H2O (R10117, EC 4.2.1.59). Catalysed by 3-hydroxyacyl-[acyl-carrier-protein] dehydratase: ATZ33_09505, ATZ33_15690.
5. Enoylglutaryl-[acp] methyl ester <=> Glutaryl-[acp] methyl ester. Enoylglutaryl-[acp] methyl ester + NADPH + H+ <=> Glutaryl-[acp] methyl ester + NADP+ (R10118, EC 1.3.1.10). Catalysed by enoyl-[acyl-carrier protein] reductase I: ATZ33_15680.
6. Glutaryl-[acp] methyl ester <=> 3-Ketopimeloyl-[acp] methyl ester. Glutaryl-[acp] methyl ester + Malonyl-[acyl-carrier protein] <=> 3-Ketopimeloyl-[acp] methyl ester + CO2 + Acyl-carrier protein (R10119, EC 2.3.1.179). Catalysed by 3-oxoacyl-[acyl-carrier-protein] synthase II: ATZ33_09515, ATZ33_15685.
7. 3-Ketopimeloyl-[acp] methyl ester <=> 3-Hydroxypimeloyl-[acp] methyl ester. 3-Ketopimeloyl-[acp] methyl ester + NADPH + H+ <=> 3-Hydroxypimeloyl-[acp] methyl ester + NADP+ (R10120, EC 1.1.1.100). Catalysed by 3-oxoacyl-[acyl-carrier protein] reductase: ATZ33_01530, ATZ33_09520, ATZ33_13580.
8. 3-Hydroxypimeloyl-[acp] methyl ester <=> Enoylpimeloyl-[acp] methyl ester. 3-Hydroxypimeloyl-[acp] methyl ester <=> Enoylpimeloyl-[acp] methyl ester + H2O (R10121, EC 4.2.1.59). Catalysed by 3-hydroxyacyl-[acyl-carrier-protein] dehydratase: ATZ33_09505, ATZ33_15690.
9. Enoylpimeloyl-[acp] methyl ester <=> Pimeloyl-[acyl-carrier protein] methyl ester. Enoylpimeloyl-[acp] methyl ester + NADPH + H+ <=> Pimeloyl-[acyl-carrier protein] methyl ester + NADP+ (R10122, EC 1.3.1.10). Catalysed by enoyl-[acyl-carrier protein] reductase I: ATZ33_15680.
10. Pimeloyl-[acyl-carrier protein] methyl ester <=> Pimeloyl-[acyl-carrier protein]. Reaction R09725. No gene is listed for this step.

Tetrahydrofolate biosynthesis, GTP => THF (module M00126, partly present)
1. GTP <=> Formamidopyrimidine nucleoside triphosphate. Reaction R00428. No gene is listed for this step.
2. Formamidopyrimidine nucleoside triphosphate <=> 2,5-Diaminopyrimidine nucleoside triphosphate. Reaction R05046. No gene is listed for this step.
3. 2,5-Diaminopyrimidine nucleoside triphosphate <=> 2,5-Diamino-6-(5'-triphosphoryl-3',4'-trihydroxy-2'-oxopentyl)-amino-4-oxopyrimidine. Reaction R05048. No gene is listed for this step.
4. 2,5-Diamino-6-(5'-triphosphoryl-3',4'-trihydroxy-2'-oxopentyl)-amino-4-oxopyrimidine <=> 7,8-Dihydroneopterin 3'-triphosphate. Reaction R04639. No gene is listed for this step.
5. 7,8-Dihydroneopterin 3'-triphosphate <=> Dihydroneopterin phosphate. Reaction R04638. No gene is listed for this step.
6. Dihydroneopterin phosphate <=> 7,8-Dihydroneopterin. Reaction R04621. No gene is listed for this step.
7. 7,8-Dihydroneopterin <=> 6-(Hydroxymethyl)-7,8-dihydropterin. 7,8-Dihydroneopterin <=> Glycolaldehyde + 6-(Hydroxymethyl)-7,8-dihydropterin (R03504, EC 4.1.2.25). Catalysed by 7,8-dihydroneopterin aldolase/epimerase/oxygenase: ATZ33_00570.
8. 6-(Hydroxymethyl)-7,8-dihydropterin <=> 6-Hydroxymethyl-7,8-dihydropterin diphosphate. ATP + 6-(Hydroxymethyl)-7,8-dihydropterin <=> AMP + 6-Hydroxymethyl-7,8-dihydropterin diphosphate (R03503, EC 2.7.6.3). Catalysed by 2-amino-4-hydroxy-6-hydroxymethyldihydropteridine diphosphokinase: ATZ33_00575.
9. From the product of step 7: 6-(Hydroxymethyl)-7,8-dihydropterin <=> Dihydropteroate. 6-(Hydroxymethyl)-7,8-dihydropterin + 4-Aminobenzoate <=> Dihydropteroate + H2O (R03066, EC 2.5.1.15). Catalysed by dihydropteroate synthase: ATZ33_00590.
10. From the product of step 8: 6-Hydroxymethyl-7,8-dihydropterin diphosphate <=> Dihydropteroate. 6-Hydroxymethyl-7,8-dihydropterin diphosphate + 4-Aminobenzoate <=> Diphosphate + Dihydropteroate (R03067, EC 2.5.1.15). Catalysed by dihydropteroate synthase: ATZ33_00590.
11. Dihydropteroate <=> Dihydrofolate. ATP + Dihydropteroate + L-Glutamate <=> ADP + Orthophosphate + Dihydrofolate (R02237, EC 6.3.2.12, 6.3.2.17). Catalysed by dihydrofolate synthase / folylpolyglutamate synthase: ATZ33_09970.
12. Dihydrofolate <=> Tetrahydrofolate. Tetrahydrofolate + NAD+ <=> Dihydrofolate + NADH + H+ (R00936, EC 1.5.1.3). Catalysed by dihydrofolate reductase: ATZ33_04385. Alternatively: Tetrahydrofolate + NADP+ <=> Dihydrofolate + NADPH + H+ (R00939, EC 1.5.1.3). Catalysed by dihydrofolate reductase: ATZ33_04385.

Shikimate pathway, phosphoenolpyruvate + erythrose-4P => chorismate (module M00022, partly present)
1. Phosphoenolpyruvate + D-Erythrose 4-phosphate <=> 2-Dehydro-3-deoxy-D-arabino-heptonate 7-phosphate. Phosphoenolpyruvate + D-Erythrose 4-phosphate + H2O <=> 2-Dehydro-3-deoxy-D-arabino-heptonate 7-phosphate + Orthophosphate (R01826, EC 2.5.1.54). Catalysed by 3-deoxy-7-phosphoheptulonate synthase: ATZ33_04715; 3-deoxy-7-phosphoheptulonate synthase: ATZ33_04305.
2. 2-Dehydro-3-deoxy-D-arabino-heptonate 7-phosphate <=> 3-Dehydroquinate. 2-Dehydro-3-deoxy-D-arabino-heptonate 7-phosphate <=> 3-Dehydroquinate + Orthophosphate (R03083, EC 4.2.3.4). Catalysed by 3-dehydroquinate synthase: ATZ33_04310.
3. 3-Dehydroquinate <=> 3-Dehydroshikimate. 3-Dehydroquinate <=> 3-Dehydroshikimate + H2O (R03084, EC 4.2.1.10). Catalysed by 3-dehydroquinate dehydratase I: ATZ33_03915.
4. 3-Dehydroshikimate <=> Shikimate. Reaction R02413. No gene is listed for this step.
5. Shikimate <=> Shikimate 3-phosphate. ATP + Shikimate <=> ADP + Shikimate 3-phosphate (R02412, EC 2.7.1.71). Catalysed by shikimate kinase: ATZ33_04330.
6. Shikimate 3-phosphate <=> 5-O-(1-Carboxyvinyl)-3-phosphoshikimate. Phosphoenolpyruvate + Shikimate 3-phosphate <=> Orthophosphate + 5-O-(1-Carboxyvinyl)-3-phosphoshikimate (R03460, EC 2.5.1.19). Catalysed by 3-phosphoshikimate 1-carboxyvinyltransferase: ATZ33_04325.
7. 5-O-(1-Carboxyvinyl)-3-phosphoshikimate <=> Chorismate. 5-O-(1-Carboxyvinyl)-3-phosphoshikimate <=> Chorismate + Orthophosphate (R01714, EC 4.2.3.5). Catalysed by chorismate synthase: ATZ33_04315.

De novo pyrimidine biosynthesis, glutamine (+ PRPP) => UMP (module M00051, partly present)
1. L-Glutamine <=> Carbamoyl phosphate. 2 ATP + L-Glutamine + HCO3- + H2O <=> 2 ADP + Orthophosphate + L-Glutamate + Carbamoyl phosphate (R00575, EC 6.3.5.5). Catalysed by carbamoyl-phosphate synthase large subunit: ATZ33_03995; carbamoyl-phosphate synthase small subunit: ATZ33_03990.
2. Carbamoyl phosphate <=> N-Carbamoyl-L-aspartate. Carbamoyl phosphate + L-Aspartate <=> Orthophosphate + N-Carbamoyl-L-aspartate (R01397, EC 2.1.3.2). Catalysed by aspartate carbamoyltransferase catalytic subunit: ATZ33_03980.
3. N-Carbamoyl-L-aspartate <=> (S)-Dihydroorotate. (S)-Dihydroorotate + H2O <=> N-Carbamoyl-L-aspartate (R01993, EC 3.5.2.3). Catalysed by dihydroorotase: ATZ33_03985, ATZ33_16385.
4. (S)-Dihydroorotate <=> Orotate. (S)-Dihydroorotate + NAD+ <=> Orotate + H+ + NADH (R01869, EC 1.3.1.14). Catalysed by dihydroorotate dehydrogenase electron transfer subunit: ATZ33_04000; dihydroorotate dehydrogenase (NAD+) catalytic subunit: ATZ33_04005.
5. Orotate + 5-Phospho-alpha-D-ribose 1-diphosphate <=> Orotidine 5'-phosphate. Orotidine 5'-phosphate + Diphosphate <=> Orotate + 5-Phospho-alpha-D-ribose 1-diphosphate (R01870, EC 2.4.2.10). Catalysed by orotate phosphoribosyltransferase: ATZ33_04015.
6. Orotidine 5'-phosphate <=> UMP. Orotidine 5'-phosphate <=> UMP + CO2 (R00965, EC 4.1.1.23). Catalysed by orotidine-5'-phosphate decarboxylase: ATZ33_04010.

C5 isoprenoid biosynthesis, mevalonate pathway (module M00095, partly present)
1. Acetyl-CoA <=> Acetoacetyl-CoA. 2 Acetyl-CoA <=> CoA + Acetoacetyl-CoA (R00238, EC 2.3.1.16, 2.3.1.9). Catalysed by acetyl-CoA C-acetyltransferase: ATZ33_10610; acetyl-CoA acyltransferase: ATZ33_03105.
2. Acetoacetyl-CoA + Acetyl-CoA <=> (S)-3-Hydroxy-3-methylglutaryl-CoA. (S)-3-Hydroxy-3-methylglutaryl-CoA + CoA <=> Acetyl-CoA + H2O + Acetoacetyl-CoA (R01978, EC 2.3.3.10). Catalysed by hydroxymethylglutaryl-CoA synthase: ATZ33_03535.
3. (S)-3-Hydroxy-3-methylglutaryl-CoA <=> (R)-Mevalonate. Reaction R02082. No gene is listed for this step.
4. (R)-Mevalonate <=> (R)-5-Phosphomevalonate. ATP + (R)-Mevalonate <=> ADP + (R)-5-Phosphomevalonate (R02245, EC 2.7.1.36). Catalysed by mevalonate kinase: ATZ33_16750.
5. (R)-5-Phosphomevalonate <=> (R)-5-Diphosphomevalonate. ATP + (R)-5-Phosphomevalonate <=> ADP + (R)-5-Diphosphomevalonate (R03245, EC 2.7.4.2). Catalysed by phosphomevalonate kinase: ATZ33_16740.
6. (R)-5-Diphosphomevalonate <=> Isopentenyl diphosphate. ATP + (R)-5-Diphosphomevalonate <=> ADP + Orthophosphate + Isopentenyl diphosphate + CO2 (R01121, EC 4.1.1.33). Catalysed by diphosphomevalonate decarboxylase: ATZ33_16745.
7. Isopentenyl diphosphate <=> Dimethylallyl diphosphate. Reaction R01123 (ATZ33_16735), as in step 8 of module M00096.

Semi-phosphorylative Entner-Doudoroff pathway, gluconate => glycerate-3P (module M00308, partly present)
1. D-Gluconic acid <=> 2-Dehydro-3-deoxy-D-gluconate. Reaction R01538. No gene is listed for this step.
2. 2-Dehydro-3-deoxy-D-gluconate <=> 2-Dehydro-3-deoxy-6-phospho-D-gluconate. ATP + 2-Dehydro-3-deoxy-D-gluconate <=> ADP + 2-Dehydro-3-deoxy-6-phospho-D-gluconate (R01541, EC 2.7.1.45). Catalysed by 2-dehydro-3-deoxygluconokinase: ATZ33_12045, ATZ33_14375, ATZ33_16400.
3. 2-Dehydro-3-deoxy-6-phospho-D-gluconate <=> D-Glyceraldehyde 3-phosphate + Pyruvate (R05605, EC 4.1.2.14). Catalysed by 2-dehydro-3-deoxyphosphogluconate aldolase / (4S)-4-hydroxy-2-oxoglutarate aldolase: ATZ33_04865, ATZ33_12050, ATZ33_14370.
4. D-Glyceraldehyde 3-phosphate <=> 3-Phospho-D-glyceroyl phosphate. Reaction R01061 (ATZ33_00635, ATZ33_01205, ATZ33_04710), as in step 6 of module M00001.
5. 3-Phospho-D-glyceroyl phosphate <=> 3-Phospho-D-glycerate. Reaction R01512 (ATZ33_00640), as in step 7 of module M00001.

Adenine ribonucleotide degradation, AMP => Urate (module M00958, partly present)
1. AMP <=> IMP. Reaction R00181. No gene is listed for this step.
2. IMP <=> Inosine. IMP + H2O <=> Inosine + Orthophosphate (R01126, EC 3.1.3.5). Catalysed by 5'-nucleotidase: ATZ33_05630, ATZ33_11230, ATZ33_11235; 5'-nucleotidase / UDP-sugar diphosphatase: ATZ33_11240.
3. From the substrate of step 1: AMP <=> Adenosine. AMP + H2O <=> Adenosine + Orthophosphate (R00183, EC 3.1.3.5). Catalysed by 5'-nucleotidase: ATZ33_05630, ATZ33_11230, ATZ33_11235; 5'-nucleotidase / UDP-sugar diphosphatase: ATZ33_11240.
4. Adenosine <=> Inosine. Adenosine + H2O <=> Inosine + Ammonia (R01560, EC 3.5.4.4). Catalysed by adenosine deaminase: ATZ33_11645.
5. Inosine <=> Hypoxanthine. Inosine + Orthophosphate <=> Hypoxanthine + alpha-D-Ribose 1-phosphate (R01863, EC 2.4.2.1). Catalysed by purine-nucleoside phosphorylase: ATZ33_11590; purine-nucleoside phosphorylase: ATZ33_11585.
6. Hypoxanthine <=> Xanthine. Reaction R01768 or R01769. No gene is listed for this step.
7. Xanthine <=> Urate. Reaction R02103 or R02107. No gene is listed for this step.

Isoleucine biosynthesis, pyruvate => 2-oxobutanoate (module M00535, partly present)
1. Pyruvate <=> (R)-2-Methylmalate. Reaction R07399. No gene is listed for this step.
2. (R)-2-Methylmalate <=> 2-Methylmaleate. (R)-2-Methylmalate <=> 2-Methylmaleate + H2O (R03896, EC 4.2.1.35). Catalysed by 3-isopropylmalate/(R)-2-methylmalate dehydratase large subunit: ATZ33_01220; 3-isopropylmalate/(R)-2-methylmalate dehydratase small subunit: leuD.
3. 2-Methylmaleate <=> D-erythro-3-Methylmalate. 2-Methylmaleate + H2O <=> D-erythro-3-Methylmalate (R03898, EC 4.2.1.35). Catalysed by 3-isopropylmalate/(R)-2-methylmalate dehydratase large subunit: ATZ33_01220; 3-isopropylmalate/(R)-2-methylmalate dehydratase small subunit: leuD.
4. D-erythro-3-Methylmalate <=> 2-Oxobutanoate. 2-Oxobutanoate + CO2 + NADH + H+ <=> D-erythro-3-Methylmalate + NAD+ (R00994, EC 1.1.1.85). Catalysed by 3-isopropylmalate dehydrogenase: ATZ33_01215.

Cysteine biosynthesis, methionine => cysteine (module M00609, partly present)
1. L-Methionine <=> S-Adenosyl-L-methionine. Orthophosphate + Diphosphate + S-Adenosyl-L-methionine <=> ATP + L-Methionine + H2O (R00177, EC 2.5.1.6). Catalysed by S-adenosylmethionine synthetase: ATZ33_16050.
2. S-Adenosyl-L-methionine <=> S-Adenosyl-L-homocysteine. Reaction R10404. No gene is listed for this step.
3. S-Adenosyl-L-homocysteine <=> S-Ribosyl-L-homocysteine. S-Adenosyl-L-homocysteine + H2O <=> S-Ribosyl-L-homocysteine + Adenine (R00194, EC 3.2.2.9). Catalysed by adenosylhomocysteine nucleosidase: ATZ33_07795, ATZ33_08545.
4. S-Ribosyl-L-homocysteine <=> L-Homocysteine. S-Ribosyl-L-homocysteine <=> (S)-4,5-Dihydroxypentane-2,3-dione + L-Homocysteine (R01291, EC 4.4.1.21). Catalysed by S-ribosylhomocysteine lyase: ATZ33_02485, ATZ33_08555.
5. L-Homocysteine <=> L-Cystathionine. Reaction R10305. No gene is listed for this step.
6. L-Cystathionine <=> L-Cysteine. Reaction R01001. No gene is listed for this step.

Guanine ribonucleotide degradation, GMP => Urate (module M00959, partly present)
1. GMP <=> Guanosine. GMP + H2O <=> Guanosine + Orthophosphate (R01227, EC 3.1.3.5). Catalysed by 5'-nucleotidase: ATZ33_05630, ATZ33_11230, ATZ33_11235; 5'-nucleotidase / UDP-sugar diphosphatase: ATZ33_11240.
2. Guanosine <=> Guanine. Guanosine + Orthophosphate <=> Guanine + alpha-D-Ribose 1-phosphate (R02147, EC 2.4.2.1). Catalysed by purine-nucleoside phosphorylase: ATZ33_11590; purine-nucleoside phosphorylase: ATZ33_11585.
3. Guanine <=> Xanthine. Guanine + H2O <=> Xanthine + Ammonia (R01676, EC 3.5.4.3). Catalysed by guanine deaminase: ATZ33_05365, ATZ33_08140, ATZ33_15725.
4. Xanthine <=> Urate. Reaction R02103 or R02107. No gene is listed for this step.

Serine biosynthesis, glycerate-3P => serine (module M00020, partly present)
1. 3-Phospho-D-glycerate <=> 3-Phosphonooxypyruvate. 3-Phospho-D-glycerate + NAD+ <=> 3-Phosphonooxypyruvate + NADH + H+ (R01513, EC 1.1.1.95). Catalysed by D-3-phosphoglycerate dehydrogenase / 2-oxoglutarate reductase: ATZ33_13240.
2. 3-Phosphonooxypyruvate <=> O-Phospho-L-serine. O-Phospho-L-serine + 2-Oxoglutarate <=> 3-Phosphonooxypyruvate + L-Glutamate (R04173, EC 2.6.1.52). Catalysed by phosphoserine aminotransferase: ATZ33_13235.
3. O-Phospho-L-serine <=> L-Serine. Reaction R00582. No gene is listed for this step.

Polyamine biosynthesis, arginine => agmatine => putrescine => spermidine (module M00133, partly present)
1. L-Arginine <=> Agmatine. Reaction R00566. No gene is listed for this step.
2. Agmatine <=> Putrescine. Reaction R01157. No gene is listed for this step.
3. New starting compound: S-Adenosyl-L-methionine <=> S-Adenosylmethioninamine. S-Adenosyl-L-methionine + H+ <=> S-Adenosylmethioninamine + CO2 (R00178, EC 4.1.1.50). Catalysed by S-adenosylmethionine decarboxylase: ATZ33_15600.
4. S-Adenosylmethioninamine + Putrescine <=> Spermidine. S-Adenosylmethioninamine + Putrescine <=> 5'-Methylthioadenosine + Spermidine (R01920, EC 2.5.1.16). Catalysed by spermidine synthase: ATZ33_15605.

Further reactions
* 3-Oxopalmitoyl-CoA <=> Tetradecanoyl-CoA + Acetyl-CoA. Tetradecanoyl-CoA + Acetyl-CoA <=> CoA + 3-Oxopalmitoyl-CoA (R03991, EC 2.3.1.16). Catalysed by acetyl-CoA acyltransferase: ATZ33_03105.
* 3-Oxotetradecanoyl-CoA <=> Lauroyl-CoA + Acetyl-CoA. Lauroyl-CoA + Acetyl-CoA <=> CoA + 3-Oxotetradecanoyl-CoA (R03858, EC 2.3.1.16). Catalysed by acetyl-CoA acyltransferase: ATZ33_03105.
* 3-Oxododecanoyl-CoA <=> Decanoyl-CoA + Acetyl-CoA. Decanoyl-CoA + Acetyl-CoA <=> CoA + 3-Oxododecanoyl-CoA (R04742, EC 2.3.1.16). Catalysed by acetyl-CoA acyltransferase: ATZ33_03105.
* 3-Oxodecanoyl-CoA <=> Octanoyl-CoA + Acetyl-CoA. Octanoyl-CoA + Acetyl-CoA <=> CoA + 3-Oxodecanoyl-CoA (R03778, EC 2.3.1.16). Catalysed by acetyl-CoA acyltransferase: ATZ33_03105.
* 3-Oxooctanoyl-CoA <=> Hexanoyl-CoA + Acetyl-CoA. Hexanoyl-CoA + Acetyl-CoA <=> CoA + 3-Oxooctanoyl-CoA (R04747, EC 2.3.1.16). Catalysed by acetyl-CoA acyltransferase: ATZ33_03105.
* 3-Oxohexanoyl-CoA <=> Butanoyl-CoA + Acetyl-CoA. Acetyl-CoA + Butanoyl-CoA <=> CoA + 3-Oxohexanoyl-CoA (R01177, EC 2.3.1.16, 2.3.1.9). Catalysed by acetyl-CoA C-acetyltransferase: ATZ33_10610; acetyl-CoA acyltransferase: ATZ33_03105.
* Crotonoyl-CoA <=> (S)-3-Hydroxybutanoyl-CoA. (S)-3-Hydroxybutanoyl-CoA <=> Crotonoyl-CoA + H2O (R03026, EC 4.2.1.150). Catalysed by short-chain-enoyl-CoA hydratase: ATZ33_03090.
* Propenoyl-CoA <=> Propanoyl-CoA. Propanoyl-CoA + NADP+ <=> Propenoyl-CoA + NADPH + H+ (R00919, EC 1.3.1.-). Catalysed by acrylyl-CoA reductase (NADPH): ATZ33_07515.
* Catechol <=> 2-Hydroxymuconate semialdehyde. Catechol + Oxygen <=> 2-Hydroxymuconate semialdehyde (R00816, EC 1.13.11.2). Catalysed by catechol 2,3-dioxygenase: ATZ33_07090, ATZ33_10570.
* 2-Hydroxymuconate <=> gamma-Oxalocrotonate (R03966, EC 5.3.2.6). Catalysed by 4-oxalocrotonate tautomerase: ATZ33_09405.
* Acetaldehyde <=> Acetyl-CoA. Acetaldehyde + CoA + NAD+ <=> Acetyl-CoA + NADH + H+ (R00228, EC 1.2.1.10). Catalysed by acetaldehyde dehydrogenase (acetylating): ATZ33_04235, ATZ33_06395; acetaldehyde dehydrogenase / alcohol dehydrogenase: ATZ33_16710.
* 4-Methylcatechol <=> 2-Hydroxy-5-methyl-cis,cis-muconic semialdehyde. 4-Methylcatechol + Oxygen <=> 2-Hydroxy-5-methyl-cis,cis-muconic semialdehyde (R05295, EC 1.13.11.2). Catalysed by catechol 2,3-dioxygenase: ATZ33_07090, ATZ33_10570.
* 2-Hydroxy-5-methyl-cis,cis-muconate <=> 2-Oxo-5-methyl-cis-muconate (R05389, EC 5.3.2.6). Catalysed by 4-oxalocrotonate tautomerase: ATZ33_09405.
* 3-Oxo-OPC8-CoA <=> OPC6-CoA. OPC6-CoA + Acetyl-CoA <=> CoA + 3-Oxo-OPC8-CoA (R07891, EC 2.3.1.16). Catalysed by acetyl-CoA acyltransferase: ATZ33_03105.
* 3-Oxo-OPC6-CoA <=> OPC4-CoA. OPC4-CoA + Acetyl-CoA <=> CoA + 3-Oxo-OPC6-CoA (R07895, EC 2.3.1.16). Catalysed by acetyl-CoA acyltransferase: ATZ33_03105.
* 3-Oxo-OPC4-CoA <=> (+)-7-Isojasmonic acid CoA. (+)-7-Isojasmonic acid CoA + Acetyl-CoA <=> CoA + 3-Oxo-OPC4-CoA (R07899, EC 2.3.1.16). Catalysed by acetyl-CoA acyltransferase: ATZ33_03105.
* (R)-3-Hydroxybutanoyl-CoA <=> Crotonoyl-CoA. (R)-3-Hydroxybutanoyl-CoA <=> Crotonoyl-CoA + H2O (R03027, EC 4.2.1.55). Catalysed by 3-hydroxybutyryl-CoA dehydratase: ATZ33_02365.
* 2-Oxoglutarate <=> L-Glutamate. L-Glutamate + NADP+ + H2O <=> 2-Oxoglutarate + Ammonia + NADPH + H+ (R00248, EC 1.4.1.13, 1.4.1.4). Catalysed by glutamate dehydrogenase (NADP+): ATZ33_05070; glutamate synthase (NADPH) small chain: ATZ33_06925.
* 5'-Methylthioadenosine <=> 5-Methylthio-D-ribose. 5'-Methylthioadenosine + H2O <=> Adenine + 5-Methylthio-D-ribose (R01401, EC 3.2.2.9). Catalysed by adenosylhomocysteine nucleosidase: ATZ33_07795, ATZ33_08545.
* D-Glycerate <=> 2-Phospho-D-glycerate. D-Glycerate + ATP <=> 2-Phospho-D-glycerate + ADP (R08572, EC 2.7.1.165). Catalysed by glycerate 2-kinase: ATZ33_10645.
* L-Glutamate <=> L-Glutamyl-tRNA(Glu). tRNA(Glu) + L-Glutamate + ATP <=> L-Glutamyl-tRNA(Glu) + Diphosphate + AMP (R05578, EC 6.1.1.24). Catalysed by nondiscriminating glutamyl-tRNA synthetase: ATZ33_13185.
* (S)-4-Amino-5-oxopentanoate <=> 5-Aminolevulinate. 5-Aminolevulinate <=> (S)-4-Amino-5-oxopentanoate (R02272, EC 5.4.3.8). Catalysed by glutamate-1-semialdehyde 2,1-aminomutase: ATZ33_00080.
* Coproporphyrinogen III <=> Protoporphyrinogen IX. Coproporphyrinogen III + 2 S-Adenosyl-L-methionine <=> Protoporphyrinogen IX + 2 CO2 + 2 L-Methionine + 2 5'-Deoxyadenosine (R06895, EC 1.3.98.3). Catalysed by oxygen-independent coproporphyrinogen III oxidase: ATZ33_02810.
* Protoporphyrinogen IX <=> Protoporphyrin. Protoporphyrinogen IX + 3 Quinone <=> Protoporphyrin + 3 Hydroquinone (R09489, EC 1.3.5.3). Catalysed by menaquinone-dependent protoporphyrinogen oxidase: ATZ33_04935.
* Protoporphyrin <=> Heme. Protoporphyrin + Fe2+ <=> Heme + 2 H+ (R00310, EC 4.98.1.1). Catalysed by protoporphyrin/coproporphyrin ferrochelatase: ATZ33_06760.
* 2-Phosphoglycolate <=> Glycolate. 2-Phosphoglycolate + H2O <=> Glycolate + Orthophosphate (R01334, EC 3.1.3.18). Catalysed by phosphoglycolate phosphatase: ATZ33_09840.
* Uridine <=> alpha-D-Ribose 1-phosphate. Uridine + Orthophosphate <=> Uracil + alpha-D-Ribose 1-phosphate (R01876, EC 2.4.2.2). Catalysed by pyrimidine-nucleoside phosphorylase: deoA (ATZ33_01645), deoA (ATZ33_11630).
* D-Ribulose 1-phosphate <=> Glycerone phosphate. D-Ribulose 1-phosphate <=> Glycerone phosphate + Glycolaldehyde (R12696, EC 4.1.2.17). Catalysed by L-fuculose-phosphate aldolase: ATZ33_13895.
* 5-Amino-6-(5'-phospho-D-ribitylamino)uracil <=> 5-Amino-6-(1-D-ribitylamino)uracil. 5-Amino-6-(5'-phospho-D-ribitylamino)uracil + H2O <=> 5-Amino-6-(1-D-ribitylamino)uracil + Orthophosphate (R07280, EC 3.1.3.104). Catalysed by FMN hydrolase / 5-amino-6-(5-phospho-D-ribitylamino)uracil phosphatase: ATZ33_16805; 5-amino-6-(5-phospho-D-ribitylamino)uracil phosphatase: ATZ33_05640.
* Riboflavin <=> FMN. ATP + Riboflavin <=> ADP + FMN (R00549, EC 2.7.1.26). Catalysed by riboflavin kinase / FMN adenylyltransferase: ATZ33_02795.
* FMN <=> FAD. ATP + FMN <=> Diphosphate + FAD (R00161, EC 2.7.7.2). Catalysed by riboflavin kinase / FMN adenylyltransferase: ATZ33_02795.
* Adenylyl-[sulfur-carrier protein] <=> Thiocarboxy-[sulfur-carrier protein]. [Enzyme]-S-sulfanylcysteine + Adenylyl-[sulfur-carrier protein] + Reduced acceptor <=> AMP + Thiocarboxy-[sulfur-carrier protein] + [Enzyme]-cysteine + Acceptor (R07461, EC 2.8.1.4). Catalysed by tRNA uracil 4-sulfurtransferase: ATZ33_10000.
* 4-Amino-5-hydroxymethyl-2-methylpyrimidine diphosphate + 2-(2-Carboxy-4-methylthiazol-5-yl)ethyl phosphate <=> Thiamin monophosphate. 4-Amino-5-hydroxymethyl-2-methylpyrimidine diphosphate + 2-(2-Carboxy-4-methylthiazol-5-yl)ethyl phosphate <=> Thiamin monophosphate + Diphosphate + CO2 (R10712, EC 2.5.1.3). Catalysed by thiamine-phosphate pyrophosphorylase: ATZ33_02225.
* D-Xylulose <=> D-Xylulose 5-phosphate. ATP + D-Xylulose <=> ADP + D-Xylulose 5-phosphate (R01639, EC 2.7.1.17). Catalysed by xylulokinase: ATZ33_10745.
* 2-(1,2-Epoxy-1,2-dihydrophenyl)acetyl-CoA <=> 2-Oxepin-2(3H)-ylideneacetyl-CoA (R09837, EC 5.3.3.18). Catalysed by 2-(1,2-epoxy-1,2-dihydrophenyl)acetyl-CoA isomerase: ATZ33_03095.
* 3-Oxo-5,6-dehydrosuberyl-CoA <=> 5-Carboxy-2-pentenoyl-CoA. 3-Oxo-5,6-dehydrosuberyl-CoA + CoA <=> 5-Carboxy-2-pentenoyl-CoA + Acetyl-CoA (R09839, EC 2.3.1.223). Catalysed by 2-(1,2-epoxy-1,2-dihydrophenyl)acetyl-CoA isomerase: ATZ33_03095.
* (3S)-3-Hydroxyadipyl-CoA <=> 3-Oxoadipyl-CoA. (3S)-3-Hydroxyadipyl-CoA + NAD+ <=> 3-Oxoadipyl-CoA + NADH + H+ (R06941, EC 1.1.1.157). Catalysed by 3-hydroxybutyryl-CoA dehydrogenase: ATZ33_00100, ATZ33_03100.
* 3-Oxoadipyl-CoA <=> Succinyl-CoA. Succinyl-CoA + Acetyl-CoA <=> CoA + 3-Oxoadipyl-CoA (R00829, EC 2.3.1.16). Catalysed by acetyl-CoA acyltransferase: ATZ33_03105.
* Coproporphyrin III <=> Fe-coproporphyrin III. Fe-coproporphyrin III + 2 H+ <=> Coproporphyrin III + Fe2+ (R11329, EC 4.99.1.9). Catalysed by protoporphyrin/coproporphyrin ferrochelatase: ATZ33_06760.
* 3-Hydroxy-L-kynurenine <=> 3-Hydroxyanthranilate. 3-Hydroxy-L-kynurenine + H2O <=> 3-Hydroxyanthranilate + L-Alanine (R02668, EC 3.7.1.3). Catalysed by kynureninase: ATZ33_04685.
* Nicotinate D-ribonucleotide <=> Deamino-NAD+. ATP + Nicotinate D-ribonucleotide <=> Diphosphate + Deamino-NAD+ (R03005, EC 2.7.7.18). Catalysed by nicotinate-nucleotide adenylyltransferase: nadD (ATZ33_09465).
* Deamino-NAD+ <=> NAD+. ATP + Deamino-NAD+ + Ammonia <=> AMP + Diphosphate + NAD+ (R00189, EC 6.3.1.5). Catalysed by NAD+ synthase: ATZ33_07250.
* Oxaloacetate + Propanoyl-CoA <=> 2-Methylcitrate. 2-Methylcitrate + CoA <=> Propanoyl-CoA + Oxaloacetate + H2O (R00931, EC 2.3.3.5). Catalysed by 2-methylcitrate synthase: ATZ33_02015.
* (Z)-But-2-ene-1,2,3-tricarboxylate <=> (2S,3R)-3-Hydroxybutane-1,2,3-tricarboxylate. (2S,3R)-3-Hydroxybutane-1,2,3-tricarboxylate <=> (Z)-But-2-ene-1,2,3-tricarboxylate + H2O (R04425, EC 4.2.1.99). Catalysed by aconitate hydratase A / 2-methylisocitrate dehydratase: ATZ33_02010.
* L-Leucine <=> 4-Methyl-2-oxopentanoate. L-Leucine + 2-Oxoglutarate <=> 4-Methyl-2-oxopentanoate + L-Glutamate (R01090, EC 2.6.1.42). Catalysed by branched-chain amino acid aminotransferase: ATZ33_04920.
* D-Fructose 6-phosphate <=> D-Mannose 6-phosphate. D-Mannose 6-phosphate <=> D-Fructose 6-phosphate (R00772, EC 5.3.1.8). Catalysed by mannose-6-phosphate isomerase: ATZ33_07080.
* Pyruvate <=> L-Alanine. L-Alanine + 2-Oxoglutarate <=> Pyruvate + L-Glutamate (R00258, EC 2.6.1.2). Catalysed by alanine-synthesizing transaminase: ATZ33_02930.
* Anthraniloyl-CoA <=> 2-Methylquinolin-4-ol. Anthraniloyl-CoA + 2 Malonyl-CoA <=> 2-Methylquinolin-4-ol + 3 CO2 + 3 CoA (R12049, EC 2.3.1.-). Catalysed by acyl carrier protein: ATZ33_00070, ATZ33_09535, ATZ33_12695.
* Indoleglycerol phosphate <=> Indole. Indoleglycerol phosphate <=> Indole + D-Glyceraldehyde 3-phosphate (R02340, EC 4.2.1.20). Catalysed by tryptophan synthase alpha chain: ATZ33_12500; tryptophan synthase beta chain: ATZ33_12505.
